Sulfur metabolism in Shewanella sp. S7
Subsystem of Shewanella_sp_S7_bc7_testmultiplegenomes (TheMEMOLab/SalmonMicrobialGenomeAtlas_SMGA), a genome-scale metabolic model of Shewanella sp. S7. It holds 6 reactions and 8 genes.

- ATP + GTP + H2O + sulfate → 5-adenylyl sulfate(2-) + GDP + phosphate + Diphosphate in the cytosol. Sulfate adenyltransferase (EC 2.7.7.4), encoded by Shewanella_sp._S7_bc7__testmultiplegenomes.RAST.CDS.1659 and Shewanella_sp._S7_bc7__testmultiplegenomes.RAST.CDS.1660.
- O-Acetyl-L-serine + thiosulfate(2-) ⇌ Acetate + S-sulfocysteine in the cytosol. O3-Acetyl-L-serine acetate-lyase (adding hydrogen sulfide) (EC 2.5.1.47), encoded by Shewanella_sp._S7_bc7__testmultiplegenomes.RAST.CDS.3711.
- 3 H2O + Hydrogen sulfide + 3 NADP+ ⇌ 5 H+ + 3 NADPH + Sulfite in the cytosol. sulfite reductase (NADPH2) (EC 1.8.1.2), encoded by Shewanella_sp._S7_bc7__testmultiplegenomes.RAST.CDS.1669 and Shewanella_sp._S7_bc7__testmultiplegenomes.RAST.CDS.1668.
- hydrogen cyanide + thiosulfate(2-) ⇌ H+ + Sulfite + thiocyanate in the cytosol. Thiosulfate Sulfurtransferase, encoded by Shewanella_sp._S7_bc7__testmultiplegenomes.RAST.CDS.2551.
- H2O + Phosphoadenosine phosphosulfate + Reduced thioredoxin → AMP + 2 H+ + phosphate + Sulfite + Oxidized thioredoxin in the cytosol. AMP,sulfite:thioredoxin-disulfide oxidoreductase(adenosine-5-phosphosulfate-forming), encoded by Shewanella_sp._S7_bc7__testmultiplegenomes.RAST.CDS.1667.
- H+ + NADPH + Oxidized thioredoxin ⇌ NADP+ + Reduced thioredoxin in the cytosol. Thioredoxin reductase (EC 1.8.1.9), encoded by Shewanella_sp._S7_bc7__testmultiplegenomes.RAST.CDS.267.

Genes: Shewanella_sp._S7_bc7__testmultiplegenomes.RAST.CDS.1667, Shewanella_sp._S7_bc7__testmultiplegenomes.RAST.CDS.1659, Shewanella_sp._S7_bc7__testmultiplegenomes.RAST.CDS.1660, Shewanella_sp._S7_bc7__testmultiplegenomes.RAST.CDS.3711, Shewanella_sp._S7_bc7__testmultiplegenomes.RAST.CDS.1669, Shewanella_sp._S7_bc7__testmultiplegenomes.RAST.CDS.1668, Shewanella_sp._S7_bc7__testmultiplegenomes.RAST.CDS.2551, Shewanella_sp._S7_bc7__testmultiplegenomes.RAST.CDS.267